A KEGG organism pathway
Organism: Bordetella bronchiseptica MO149 (Prokaryotes > Bacteria > Betaproteobacteria > Bordetella)
Projected from a reference pathway through KEGG orthologs, so not all of it need apply to this organism.

Reactions
  Phosphoenolpyruvate <=> 3-Phosphonopyruvate (R00661, EC 5.4.2.9). Catalysed by phosphoenolpyruvate phosphomutase: pepM (BN115_0996).
  Phosphonoacetaldehyde => Acetaldehyde. Phosphonoacetaldehyde + H2O <=> Acetaldehyde + Orthophosphate (R00747, EC 3.11.1.1). Catalysed by phosphonoacetaldehyde hydrolase: BN115_3134.
  Phosphonoacetate => Acetate. Phosphonoacetate + H2O <=> Acetate + Orthophosphate (R00318, EC 3.11.1.2). Catalysed by phosphonoacetate hydrolase: phnA (BN115_0965).

Name of this pathway: Phosphonate and phosphinate metabolism - Bordetella bronchiseptica MO149
KEGG pathway bbm00440
Class: Metabolism > Metabolism of other amino acids

Natural products containing carbon-phosphorous bonds, so-called C-P compounds, are derivatives of phosphonate and phosphinate with substitution of alkyl group for hydrogen of phosphorus-hydrogen bonds. C-P compounds have been found in many organisms, but only protists and bacteria, mostly Actinobacteria, have biosynthetic capacity. A common reaction in the biosynthetic pathway is C-P bond forming reaction from phosphoenolpyruvate (PEP) to phosphonopyruvate (PnPy) catalyzed by PEP phosphomutase. 2-Aminoethylphosphonate (AEP) is the most abundant C-P compound in the natural world. AEP derivatives include phosphonoprotein, phosphonoglycan, and phosphonolipid. Other known C-P compounds are bioactive substances used in medicine (antibiotics) and agriculture (herbicide) such as fosfomycin, FR-33289, rhizocticin, and bialaphos.
